EMBL GEMs Ardenticatena maritima 110S: NAD Metabolism
Organism: Ardenticatena maritima 110S
4 reactions and 4 genes.
The model file names no subsystems; reactions are grouped by the subsystem or pathway that their identifiers have in BiGG, VMH, KEGG or MetaCyc, so a group may be only a fragment of its pathway.

- H2O + NMN => Phosphate + N Ribosylnicotinamide C11H15N2O5 in the cytosol. Nicotinamide ribonucleotide phosphohydrolase (EC 3.1.3.5), encoded by WP_054493439.1 or WP_054493887.1 or WP_054494183.1.
- Phosphate + N Ribosylnicotinamide C11H15N2O5 <=> H+ + Nicotinamide + Alpha-D-Ribose 1-phosphate in the cytosol. Purine nucleoside phosphorylase (EC 2.4.2.1), encoded by WP_082374149.1.
- ATP + Nicotinate D-ribonucleoside => ADP + H+ + Nicotinate D-ribonucleotide in the cytosol. Nicotinate D-ribonucleotide synthase (ATP) (EC 2.7.1.173), encoded by WP_054493887.1 or WP_054494183.1.
- H2O + Nicotinate D-ribonucleotide => Phosphate + Nicotinate D-ribonucleoside in the cytosol. 5'-nucleotidase (EC 3.1.3.5), encoded by WP_054493439.1 or WP_054493887.1.